# PRPP Biosynthesis (SMP0425862)

Organism: Escherichia coli (strain SMS-3-5 / SECEC)
Category: Metabolite Pathway / Metabolic
Propagated by homology from SMP0000926

## Summary
The biosynthesis of phosphoribosyl pyrophosphate begins as a product of the pentose phosphate and D-ribose 5-phosphate interaction. When catalyzed with a phosphopentomutase, the product is a ribose 1-phosphate. Ribose 1-phosphate can interact spontaneously with ATP resulting in a release of hydrogen ion, ADP and a ribose 1,5-biphosphate. Ribose 1,5-biphosphate is then phosphorylated through a ribose 1,5-bisphosphokinase resulting in the release of ADP and phosphoribosyl pyrophosphate. Phosphoribosyl pyrophosphate will then participate in the purine nucleotides de novo biosynthesis pathway. Alternatively pentose phosphate and D-ribose 5-phosphate's interaction can be phosphorylated through an ATP driven ribose-phosphate diphosphokinase resulting in a release of a hydrogen ion, an AMP and a phosphoribosyl pyrophosphate which will again participate in the purine nucleotides de novo biosynthesis pathway.